One subsystem of 1778.15 (emmamglass/ProbioticsAndWomensHealth), a genome-scale metabolic model of Mycobacterium gordonae: 5 reactions and 49 genes.
The model file names no subsystems; reactions are grouped by the subsystem or pathway that their identifiers have in BiGG, VMH, KEGG or MetaCyc, so a group may be only a fragment of its pathway.
Gene identifiers with a prefix, such as dml:Dmul_21510, appear to be sequence matches in KEGG and can belong to other species.

- 3-Oxostearoyl-CoA + NADPH + H+ <-> 3-Hydroxystearoyl-CoA + NADP in the cytosol. rxn07573 (EC 1.1.1.-), encoded by dml:Dmul_21510 or rha:RHA1_ro05791 or bgm:CAL15_09050 or ddr:Deide_05550 or mmar:MODMU_1763 or mcz:BN45_100058 or mkn:MKAN_15770 or bja:bll1230 or dwd:DSCW_59070 or aba:Acid345_0265 or tbh:Tbon_01795 or stax:MC45_04355 or mfj:MFLOJ_33560 or pms:KNP414_05301 or fse:DI487_14915 or rsp:RSP_0610 or abg:Asbog_02045 or mfj:MFLOJ_07270 or barc:AOA65_2227 or pko:PKOR_18575 or mll:B1R94_23285 or mkn:MKAN_16780 or mav:MAV_1572 or hqi:H9L05_06265 or mmm:W7S_13880 or mmal:CKJ54_03775 or mva:Mvan_5843 or mpa:MAP_0603 or mkn:MKAN_12030 or mno:Mnod_3437 or ppy:PPE_04580 or mchi:AN480_12255 or sma:SAVERM_7259 or amn:RAM_07280 or src:M271_36090 or amd:AMED_4941 or hym:N008_14045 or sclf:BB341_01470 or mmi:MMAR_5288 or rer:RER_51740 or pmad:BAY61_15975 or mthn:4412656_03749 or mmar:MODMU_3424 or pacr:FXN63_23980 or rhj:HZY79_13340 or mthn:4412656_03754.
- (6Z,9Z,12Z,15Z,18Z,21Z)-3-Hydroxytetracosahexa-6,9,12,15,18,21- enoyl-CoA <-> H2O + (2E,6Z,9Z,12Z,15Z,18Z,21Z)-Tetracosahepta-2,6,9,12,15,18,21-enoyl- CoA in the cytosol. rxn07725 (EC 4.2.1.-), encoded by mmi:MMAR_4676.
- (2E,6Z,9Z,12Z,15Z,18Z,21Z)-Tetracosahepta-2,6,9,12,15,18,21-enoyl- CoA + FADH2 -> (6Z,9Z,12Z,15Z,18Z,21Z)-Tetracosahexaenoyl-CoA + FAD in the cytosol. rxn07724 (EC 1.3.3.6), encoded by mmae:MMARE11_35380 or cdo:CDOO_09020.
- (6Z,9Z,12Z,15Z,18Z)-3-Hydroxytetracosapenta-6,9,12,15,18-enoyl-CoA <-> H2O + (2E,6Z,9Z,12Z,15Z,18Z)-Tetracosahexa-2,6,9,12,15,18-enoyl-CoA in the cytosol. rxn07741 (EC 4.2.1.-), encoded by mmi:MMAR_4676.
- (2E,6Z,9Z,12Z,15Z,18Z)-Tetracosahexa-2,6,9,12,15,18-enoyl-CoA + FADH2 -> (6Z,9Z,12Z,15Z,18Z)-Tetracosapentaenoyl-CoA + FAD in the cytosol. rxn07740 (EC 1.3.3.6), encoded by mmae:MMARE11_35380 or cdo:CDOO_09020.

Genes: mmae:MMARE11_35380, cdo:CDOO_09020, dml:Dmul_21510, rha:RHA1_ro05791, bgm:CAL15_09050, ddr:Deide_05550, mmar:MODMU_1763, mcz:BN45_100058, mkn:MKAN_15770, bja:bll1230, dwd:DSCW_59070, aba:Acid345_0265, tbh:Tbon_01795, stax:MC45_04355, mfj:MFLOJ_33560, pms:KNP414_05301, fse:DI487_14915, rsp:RSP_0610, abg:Asbog_02045, mfj:MFLOJ_07270, barc:AOA65_2227, pko:PKOR_18575, mll:B1R94_23285, mkn:MKAN_16780, mav:MAV_1572, hqi:H9L05_06265, mmm:W7S_13880, mmal:CKJ54_03775, mva:Mvan_5843, mpa:MAP_0603, mkn:MKAN_12030, mno:Mnod_3437, ppy:PPE_04580, mchi:AN480_12255, sma:SAVERM_7259, amn:RAM_07280, src:M271_36090, amd:AMED_4941, hym:N008_14045, sclf:BB341_01470, mmi:MMAR_5288, rer:RER_51740, pmad:BAY61_15975, mthn:4412656_03749, mmar:MODMU_3424, pacr:FXN63_23980, rhj:HZY79_13340, mthn:4412656_03754, mmi:MMAR_4676

Subsystem: Biosynthesis of unsaturated fatty acids